Pentose phosphate pathway in Saccharomonospora viridis DSM 43017
Subsystem of KBase model GCF_000023865.1, a genome-scale metabolic model of Saccharomonospora viridis DSM 43017. It holds 15 reactions and 20 genes.
The model file names no subsystems; reactions are grouped by the subsystem or pathway that their identifiers have in BiGG, VMH, KEGG or MetaCyc, so a group may be only a fragment of its pathway.

1. ATP:D-ribose 5-phosphotransferase (rxn00772_c0), EC 2.7.1.15
   ATP + D-Ribose ⇌ ADP + H+ + ribose-5-phosphate  (cytosol)
   Genes: SVIR_RS19385 and SVIR_RS11925
   KEGG R01051

2. D-ribose-5-phosphate aldose-ketose-isomerase (rxn00777_c0), EC 5.3.1.6
   ribose-5-phosphate ⇌ D-Ribulose5-phosphate  (cytosol)
   Genes: SVIR_RS14005 and SVIR_RS15690 and SVIR_RS05810
   KEGG R01056

3. D-Ribulose-5-phosphate 3-epimerase (rxn01116_c0), EC 5.1.3.1
   D-Ribulose5-phosphate ⇌ D-Xylulose5-phosphate  (cytosol)
   Genes: SVIR_RS07645
   KEGG R01529

4. Sedoheptulose-7-phosphate:D-glyceraldehyde-3-phosphate glycolaldehyde transferase (rxn01200_c0), EC 2.2.1.1
   Glyceraldehyde3-phosphate + Sedoheptulose7-phosphate ⇌ ribose-5-phosphate + D-Xylulose5-phosphate  (cytosol)
   Genes: SVIR_RS07780 and SVIR_RS17980
   KEGG R01641

5. ATP:D-ribose-5-phosphate diphosphotransferase (rxn00770_c0), EC 2.7.6.1
   ATP + ribose-5-phosphate ⇌ AMP + H+ + PRPP  (cytosol)
   Genes: SVIR_RS15830
   KEGG R01049

6. ATP:2-dehydro-3-deoxy-D-gluconate 6-phosphotransferase (rxn01123_c0), EC 2.7.1.178, 2.7.1.45
   ATP + 2-keto-3-deoxygluconate ⇌ ADP + H+ + 2-Keto-3-deoxy-6-phosphogluconate  (cytosol)
   Genes: SVIR_RS03500 and SVIR_RS14290
   KEGG R01541

7. 2-dehydro-3-deoxy-D-gluconate-6-phosphate D-glyceraldehyde-3-phosphate-lyase (rxn03884_c0), EC 4.1.2.-, 4.1.2.14
   2-Keto-3-deoxy-6-phosphogluconate ⇌ Pyruvate + Glyceraldehyde3-phosphate  (cytosol)
   Genes: SVIR_RS13570
   KEGG R05605

8. sedoheptulose-7-phosphate:D-glyceraldehyde-3-phosphate glyceronetransferase (rxn01333_c0), EC 2.2.1.2
   Glyceraldehyde3-phosphate + Sedoheptulose7-phosphate ⇌ D-fructose-6-phosphate + D-Erythrose4-phosphate  (cytosol)
   Genes: SVIR_RS07775
   KEGG R08575

9. 2-deoxy-D-ribose-5-phosphate acetaldehyde-lyase (D-glyceraldehyde-3-phosphate-forming) (rxn00784_c0), EC 4.1.2.4
   deoxyribose-5-phosphate ⇌ Acetaldehyde + Glyceraldehyde3-phosphate  (cytosol)
   Genes: SVIR_RS02700
   KEGG R01066

10. Deoxyribokinase (rxn01987_c0), EC 2.7.1.15
   ADP + H+ + deoxyribose-5-phosphate ⇌ ATP + Thyminose  (cytosol)
   Genes: SVIR_RS19385 and SVIR_RS11925
   KEGG R02750

11. ATP:D-Gluconate 6-phosphotransferase (rxn01275_c0), EC 2.7.1.12
   ATP + GLCN ⇌ ADP + H+ + 6-Phospho-D-gluconate  (cytosol)
   Genes: SVIR_RS11800
   KEGG R01737

12. 6-Phospho-D-gluconate hydro-lyase(2-dehydro-3-deoxy-6-phospho-D-gluconate-forming) (rxn01477_c0), EC 4.2.1.12
   6-Phospho-D-gluconate → H2O + 2-Keto-3-deoxy-6-phosphogluconate  (cytosol)
   Genes: SVIR_RS13565
   KEGG R02036

13. 6-Phospho-D-gluconate:NADP+ 2-oxidoreductase (decarboxylating) (rxn01115_c0), EC 1.1.1.351, 1.1.1.44
   NADP + 6-Phospho-D-gluconate → NADPH + CO2 + D-Ribulose5-phosphate  (cytosol)
   Genes: SVIR_RS17955 and SVIR_RS00015
   KEGG R01528

14. beta-D-Glucose-6-phosphate:NADP+ 1-oxoreductase (rxn01975_c0), EC 1.1.1.49
   NADP + beta-D-Glucose 6-phosphate ⇌ NADPH + H+ + 6-phospho-D-glucono-1-5-lactone  (cytosol)
   Genes: SVIR_RS07765
   KEGG R02736

15. 6-Phospho-D-glucono-1,5-lactone lactonohydrolase (rxn01476_c0), EC 3.1.1.31
   H2O + 6-phospho-D-glucono-1-5-lactone → H+ + 6-Phospho-D-gluconate  (cytosol)
   Genes: SVIR_RS07755
   KEGG R02035